Cardiolipin Biosynthesis CL(15:0/18:0/22:0/23:0) (SMP0662339)

Organism: Rattus norvegicus
Category: Metabolite Pathway / Metabolic
Propagated by homology from SMP0221823

Description
Cardiolipin (CL) is an important component of the inner mitochondrial membrane where it constitutes about 20% of the total lipid composition. It is essential for the optimal function of numerous enzymes that are involved in mitochondrial energy metabolism (Wikipedia). Cardiolipin biosynthesis occurs mainly in the mitochondria, but there also exists an alternative synthesis route for CDP-diacylglycerol that takes place in the endoplasmic reticulum. This second route may supplement this pathway. All membrane-localized enzymes are coloured dark green in the image. First, dihydroxyacetone phosphate (or glycerone phosphate) from glycolysis is used by the cytosolic enzyme glycerol-3-phosphate dehydrogenase [NAD(+)] to synthesize sn-glycerol 3-phosphate. Second, the mitochondrial outer membrane enzyme glycerol-3-phosphate acyltransferase esterifies an acyl-group to the sn-1 position of sn-glycerol 3-phosphate to form 1-acyl-sn-glycerol 3-phosphate (lysophosphatidic acid or LPA). Third, the enzyme 1-acyl-sn-glycerol-3-phosphate acyltransferase converts LPA into phosphatidic acid (PA or 1,2-diacyl-sn-glycerol 3-phosphate) by esterifying an acyl-group to the sn-2 position of the glycerol backbone. PA is then transferred to the inner mitochondrial membrane to continue cardiolipin synthesis. Fourth, magnesium-dependent phosphatidate cytidylyltransferase catalyzes the conversion of PA into CDP-diacylglycerol. Fifth, CDP-diacylglycerol--glycerol-3-phosphate 3-phosphatidyltransferase synthesizes phosphatidylglycerophosphate (PGP). Sixth, phosphatidylglycerophosphatase and protein-tyrosine phosphatase dephosphorylates PGP to form phosphatidylglycerol (PG). Last, cardiolipin synthase catalyzes the synthesis of cardiolipin by transferring a phosphatidyl group from a second CDP-diacylglycerol to PG. It requires a divalent metal cation cofactor.

References
PMID 15057822, PMID 22673903, PMID 15489334, PMID 15632090